One subsystem of sci_secondary_model (kaist-sbml/gem), a genome-scale metabolic model of Streptomyces coelicolor A3(2): 3 reactions.
The model file names no subsystems; reactions are grouped by the subsystem or pathway that their identifiers have in BiGG, VMH, KEGG or MetaCyc, so a group may be only a fragment of its pathway.

Boundary reactions, cytoplasm, leaves the system: 2-(Hydroxymethyl)phenol; 5'-deoxyribose; S-Adenosyl-4-methylthio-2-oxobutanoate.

Subsystem: Exchange/demand reaction